acAcidi (celawson87/reverseEcology): Alanine, aspartate and glutamate metabolism
Organism: an organism or community that the file does not name
6 reactions and 9 genes.
The model file names no subsystems; reactions are grouped by the subsystem or pathway that their identifiers have in BiGG, VMH, KEGG or MetaCyc, so a group may be only a fragment of its pathway.

1. L-Aspartic acid:oxygen oxidoreductase (deaminating), EC 1.4.3.16, 1.4.3.2
   H2O + O2 + L-Aspartate → NH3 + H2O2 + Oxaloacetate  (cytosol)
   Genes: acAcidi_CDS_3243

2. L-Aspartate:2-oxoglutarate aminotransferase, EC 2.6.1.1
   2-Oxoglutarate + L-Aspartate ⇌ L-Glutamate + Oxaloacetate  (cytosol)
   Genes: acAcidi_CDS_4987

3. L-Glutamate:ammonia ligase (ADP-forming), EC 6.3.1.2
   ATP + NH3 + L-Glutamate → ADP + Phosphate + L-Glutamine + H+  (cytosol)
   Genes: acAcidi_CDS_3307 or acAcidi_CDS_3308

4. L-Glutamine:D-fructose-6-phosphate aminotransferase (hexose, EC 2.6.1.16
   L-Glutamine + D-fructose-6-phosphate ⇌ L-Glutamate + D-Glucosamine phosphate  (cytosol)
   Genes: acAcidi_CDS_3026 or acAcidi_CDS_3497

5. L-Glutamate:NADP+ oxidoreductase (transaminating), EC 1.4.1.13
   NADP + 2 L-Glutamate ⇌ NADPH + 2-Oxoglutarate + L-Glutamine + H+  (cytosol)
   Genes: acAcidi_CDS_4997 and acAcidi_CDS_4996

6. L-Citrulline:L-aspartate ligase (AMP-forming), EC 6.3.4.5
   ATP + L-Aspartate + Citrulline ⇌ PPi + AMP + L-Argininosuccinate  (cytosol)
   Genes: acAcidi_CDS_3747

Genes: acAcidi_CDS_3307, acAcidi_CDS_3308, acAcidi_CDS_3243, acAcidi_CDS_3026, acAcidi_CDS_3497, acAcidi_CDS_4987, acAcidi_CDS_3747, acAcidi_CDS_4997, acAcidi_CDS_4996